One subsystem of AGORA2 Campylobacter jejuni subsp jejuni LMG 23216, a genome-scale metabolic model of Campylobacter jejuni subsp jejuni LMG 23216, version 2.01: 3 reactions and 3 genes.

reaction | equation | compartment | EC | gene rule | PMID
6, 7-Dihydropteridine Reductase | 6,7-dihydrobiopterin + proton + Nicotinamide adenine dinucleotide - reduced → Nicotinamide adenine dinucleotide + 5,6,7,8-tetrahydrobiopterin | cytosol | 1.5.1.34 | CJE100_RS06595 or CJE100_RS06590 | -
GTP Cyclohydrolase I | GTP + Water → 7,8-dihydroneopterin 3-triphosphate(4-) + Formate + proton | cytosol | 3.5.4.16 | 889239.3.366_1.peg | -
NADPH:6, 7-Dihydropteridine Oxidoreductase Ec:1.5.1.34 | 6,7-dihydrobiopterin + proton + Nicotinamide adenine dinucleotide phosphate - reduced → Nicotinamide adenine dinucleotide phosphate + 5,6,7,8-tetrahydrobiopterin | cytosol | - | CJE100_RS06590 or CJE100_RS06595 | -

Genes: CJE100_RS06595, CJE100_RS06590, 889239.3.366_1.peg

Subsystem: Tetrahydrobiopterin metabolism